A KEGG organism pathway
Organism: Trueperella pyogenes TP8 (Prokaryotes > Bacteria > Actinomycetota > Trueperella)
Derived from the reference map by orthology, which does not show that the pathway is active here.

Reaction sequence 1
1. L-Proline => (S)-1-Pyrroline-5-carboxylate. L-Proline + Quinone <=> (S)-1-Pyrroline-5-carboxylate + Hydroquinone (R01253, EC 1.5.5.2). Catalysed by RHH-type transcriptional regulator, proline utilization regulon repressor / proline dehydrogenase / delta 1-pyrroline-5-carboxylate dehydrogenase: X956_02005.
2. (S)-1-Pyrroline-5-carboxylate <=> L-Glutamate 5-semialdehyde. L-Glutamate 5-semialdehyde <=> (S)-1-Pyrroline-5-carboxylate + H2O (R03314). Non-enzymatic.
3. L-Glutamate 5-semialdehyde => L-Glutamate. L-Glutamate 5-semialdehyde + NADP+ + H2O <=> L-Glutamate + NADPH + H+ (R13148, EC 1.2.1.88). Catalysed by RHH-type transcriptional regulator, proline utilization regulon repressor / proline dehydrogenase / delta 1-pyrroline-5-carboxylate dehydrogenase: X956_02005.

Further reactions
L-Arginine <=> Guanidinoacetate. L-Arginine + Glycine <=> L-Ornithine + Guanidinoacetate (R00565, EC 2.1.4.1). Catalysed by glycine amidinotransferase: X956_02185.
(S)-1-Pyrroline-5-carboxylate <=> L-Proline. L-Proline + NADP+ <=> (S)-1-Pyrroline-5-carboxylate + NADPH + H+ (R01251, EC 1.5.1.2). Catalysed by pyrroline-5-carboxylate reductase: X956_07200.
(S)-1-Pyrroline-5-carboxylate <=> L-Proline. L-Proline + NAD+ <=> (S)-1-Pyrroline-5-carboxylate + NADH + H+ (R01248, EC 1.5.1.2). Catalysed by pyrroline-5-carboxylate reductase: X956_07200.
4-Aminobutanoate => 4-Guanidinobutanoate. L-Arginine + 4-Aminobutanoate <=> L-Ornithine + 4-Guanidinobutanoate (R01989, EC 2.1.4.1). Catalysed by glycine amidinotransferase: X956_02185.
L-Glutamate 5-semialdehyde => L-Glutamate. L-Glutamate 5-semialdehyde + NAD+ + H2O <=> L-Glutamate + NADH + H+ (R00245, EC 1.2.1.88). Catalysed by RHH-type transcriptional regulator, proline utilization regulon repressor / proline dehydrogenase / delta 1-pyrroline-5-carboxylate dehydrogenase: X956_02005.
(S)-1-Pyrroline-5-carboxylate => L-Glutamate. (S)-1-Pyrroline-5-carboxylate + NAD+ + 2 H2O <=> L-Glutamate + NADH + H+ (R00707, EC 1.2.1.88). Catalysed by RHH-type transcriptional regulator, proline utilization regulon repressor / proline dehydrogenase / delta 1-pyrroline-5-carboxylate dehydrogenase: X956_02005.
L-1-Pyrroline-3-hydroxy-5-carboxylate => Hydroxyproline. Hydroxyproline + NAD+ <=> L-1-Pyrroline-3-hydroxy-5-carboxylate + NADH + H+ (R03291, EC 1.5.1.2). Catalysed by pyrroline-5-carboxylate reductase: X956_07200.
L-1-Pyrroline-3-hydroxy-5-carboxylate => Hydroxyproline. Hydroxyproline + NADP+ <=> L-1-Pyrroline-3-hydroxy-5-carboxylate + NADPH + H+ (R03293, EC 1.5.1.2). Catalysed by pyrroline-5-carboxylate reductase: X956_07200.
L-4-Hydroxyglutamate semialdehyde => L-erythro-4-Hydroxyglutamate. L-erythro-4-Hydroxyglutamate + NADH + H+ <=> L-4-Hydroxyglutamate semialdehyde + NAD+ + H2O (R05051, EC 1.2.1.88). Catalysed by RHH-type transcriptional regulator, proline utilization regulon repressor / proline dehydrogenase / delta 1-pyrroline-5-carboxylate dehydrogenase: X956_02005.
L-erythro-4-Hydroxyglutamate => (4R)-4-Hydroxy-2-oxoglutarate. L-erythro-4-Hydroxyglutamate + 2-Oxoglutarate <=> (4R)-4-Hydroxy-2-oxoglutarate + L-Glutamate (R05052, EC 2.6.1.1). Catalysed by aspartate aminotransferase: X956_02855.
L-1-Pyrroline-3-hydroxy-5-carboxylate => L-erythro-4-Hydroxyglutamate. L-1-Pyrroline-3-hydroxy-5-carboxylate + NAD+ + 2 H2O <=> L-erythro-4-Hydroxyglutamate + NADH + H+ (R04444, EC 1.2.1.88). Catalysed by RHH-type transcriptional regulator, proline utilization regulon repressor / proline dehydrogenase / delta 1-pyrroline-5-carboxylate dehydrogenase: X956_02005.
L-1-Pyrroline-3-hydroxy-5-carboxylate => L-erythro-4-Hydroxyglutamate. L-1-Pyrroline-3-hydroxy-5-carboxylate + NADP+ + 2 H2O <=> L-erythro-4-Hydroxyglutamate + NADPH + H+ (R04445, EC 1.2.1.88). Catalysed by RHH-type transcriptional regulator, proline utilization regulon repressor / proline dehydrogenase / delta 1-pyrroline-5-carboxylate dehydrogenase: X956_02005.

Name of this pathway: Arginine and proline metabolism - Trueperella pyogenes TP8
KEGG pathway tpyo00330
Class: Metabolism > Amino acid metabolism

Modules complete in this genome
Proline degradation, proline => glutamate (M00970)
